AGORA 1.03 Bacteroides sp. 4_1_36: CoA synthesis
Organism: Bacteroides sp. 4_1_36
11 reactions and 10 genes.

- 3-methyl-2-oxobutanoate + H2O + 5,10-Methylenetetrahydrofolate → 2-Dehydropantoate + 5,6,7,8-Tetrahydrofolate in the cytosol. 3-methyl-2-oxobutanoate hydroxymethyltransferase (EC 2.1.2.11), encoded by 457393.3.peg.2370.
- 2-Dehydropantoate + H+ + NADPH ⇌ NADP+ + (R)-Pantoate in the cytosol. 2 dehydropantoate 2 reductase, encoded by 457393.3.peg.1931 or 457393.3.peg.215.
- beta-alanine + ATP + (R)-Pantoate → AMP + H+ + (R)-Pantothenate + Diphosphate in the cytosol. pantothenate synthase (EC 6.3.2.1), encoded by 457393.3.peg.3820.
- ATP + (R)-Pantothenate → D-4-Phosphopantothenate + ADP + H+ in the cytosol. Pantothenate Kinase (EC 2.7.1.33), encoded by 457393.3.peg.3038 or 457393.3.peg.3066.
- D-4-Phosphopantothenate + ATP + L-cysteine → N-((R)-4-Phosphopantothenoyl)-L-cysteine + AMP + H+ + Diphosphate in the cytosol. Phosphopantothenate-Cysteine Ligase (EC 6.3.2, 6.3.2.5), encoded by 457393.3.peg.2938.
- N-((R)-4-Phosphopantothenoyl)-L-cysteine + H+ → CO2 + Pantetheine 4-phosphate in the cytosol. Phosphopantothenoylcysteine Decarboxylase (EC 4.1.1.36), encoded by 457393.3.peg.2938.
- ATP + H+ + Pantetheine 4-phosphate → Dephospho-CoA + Diphosphate in the cytosol. Phosphopantetheine Adenylyltransferase (Ec 2.7.7.3), encoded by 457393.3.peg.523.
- ATP + Dephospho-CoA → ADP + CoA + H+ in the cytosol. Dephospho Coenzyme A Kinase (EC 2.7.1.24), encoded by 457393.3.peg.3195.
- D-4-Phosphopantothenate + CTP + L-cysteine → N-((R)-4-Phosphopantothenoyl)-L-cysteine + CMP + H+ + Diphosphate in the cytosol. (R)-4-Phosphopantothenate:L-Cysteine Ligase Ec:6.3.2.5, encoded by 457393.3.peg.2938.
- apoprotein + CoA → acyl carrier protein + H+ + adenosine 3,5-bismonophosphate(4-) in the cytosol. acyl-carrier protein synthase (EC 2.7.8.7), no gene assigned.
- acyl carrier protein + H2O → apoprotein + H+ + Pantetheine 4-phosphate in the cytosol. [acyl-carrier-protein] phosphodiesterase (EC 3.1.4.14), encoded by 457393.3.peg.1348.

Genes: 457393.3.peg.1348, 457393.3.peg.3195, 457393.3.peg.1931, 457393.3.peg.215, 457393.3.peg.2370, 457393.3.peg.3820, 457393.3.peg.3038, 457393.3.peg.3066, 457393.3.peg.2938, 457393.3.peg.523